iEhel (maureencarey/paradigm): Phospholipid Biosynthesis
Organism: an organism or community that the file does not name
12 reactions.
The model file names no subsystems; reactions are grouped by the subsystem or pathway that their identifiers have in BiGG, VMH, KEGG or MetaCyc, so a group may be only a fragment of its pathway.

1. 1 phosphatidylinositol 3 5 bisphosphate 5 phosphatase  yeast specific
   H2O + 0.01 1 Phosphatidyl D myo inositol 3 5 bisphosphate yeast specific -> Phosphate + 0.01 Phosphatidyl 1D myo 3 inositol yeast specific  (cytoplasm)

2. Lipid phosphate phosphatase  yeast specific
   0.01 Diacylglycerol pyrophosphate yeast specific + H2O -> H+ + 0.01 Phosphatidate yeast specific + Phosphate  (cytoplasm)

3. Diacylglycerol pyrophosphate phosphatase  yeast specific
   H2O + 0.01 Phosphatidate yeast specific -> 0.01 1 2 Diacylglycerol yeast specific + Phosphate  (cytoplasm)

4. Diacylglycerol cholinephosphotransferase  yeast specific
   0.01 1 2 Diacylglycerol yeast specific + CDPcholine -> CMP + H+ + 0.01 Phosphatidylcholine yeast specific  (cytoplasm)

5. Ethanolaminephosphotransferase  yeast specific
   0.01 1 2 Diacylglycerol yeast specific + CDPethanolamine -> CMP + H+ + 0.01 Phosphatidylethanolamine yeast specific  (cytoplasm)

6. CDP Diacylglycerol synthetase  yeast specific
   CTP + H+ + 0.01 Phosphatidate yeast specific -> 0.01 CDPdiacylglycerol yeast specific + Diphosphate  (cytoplasm)

7. Phosphatidylinositol synthase  yeast specific
   0.01 CDPdiacylglycerol yeast specific + Myo-Inositol -> CMP + H+ + 0.01 Phosphatidyl 1D myo inositol yeast specific  (cytoplasm)

8. 1 phosphatidylinositol 3 kinase  yeast specific
   ATP + 0.01 Phosphatidyl 1D myo inositol yeast specific -> ADP + H+ + 0.01 Phosphatidyl 1D myo 3 inositol yeast specific  (cytoplasm)

9. Phosphatidylinositol 4 kinase  yeast specific
   ATP + 0.01 Phosphatidyl 1D myo inositol yeast specific -> ADP + H+ + 0.01 Phosphatidyl 1D myo 4 inositol yeast specific  (cytoplasm)

10. Phosphatidylinositol 4 phosphate 5 kinase  yeast specfic
   ATP + 0.01 Phosphatidyl 1D myo 4 inositol yeast specific -> ADP + H+ + 0.01 1 Phosphatidyl D myo inositol 4 5 bisphosphate yeast specific  (cytoplasm)

11. 1 phosphatidylinositol 4 5 bisphosphate 5 phosphatase  yeast specific
   H2O + 0.01 1 Phosphatidyl D myo inositol 4 5 bisphosphate yeast specific -> Phosphate + 0.01 Phosphatidyl 1D myo 4 inositol yeast specific  (cytoplasm)

12. CDP diacylglycerol  serine O phosphatidyltransferae  yeast specific  mitochondrial
   0.01 CDPdiacylglycerol yeast specific + Glycerol 3-phosphate -> CMP + H+ + 0.01 Phosphatidylglycerophosphate yeast specific  (cytoplasm)